Pentose and glucuronate interconversions - Ureaplasma parvum serovar 3 SV3F4
KEGG pathway upr00040
Organism: Ureaplasma parvum serovar 3 SV3F4 (Prokaryotes > Bacteria > Mycoplasmatota > Ureaplasma)
The steps and any description are KEGG's general ones. This genome's genes are matched to them by orthology.
Only part of this genome's gene assignments is listed here.
Class: Metabolism > Carbohydrate metabolism

[Reactions]
* D-Ribulose 5-phosphate <=> D-Xylulose 5-phosphate (R01529, EC 5.1.3.1). Catalysed by ribulose-phosphate 3-epimerase: UP3_c0290.
